Pathway: Cysteine and methionine metabolism - Agrobacterium tumefaciens Ach5
KEGG pathway atf00270
Organism: Agrobacterium tumefaciens Ach5 (Prokaryotes > Bacteria > Alphaproteobacteria > Agrobacterium)
Genes are placed on KEGG's reference pathway by orthology. The organism may not use every step.
Class: Metabolism > Amino acid metabolism

Cysteine and methionine are sulfur-containing amino acids. Cysteine is synthesized from serine through different pathways in different organism groups. In bacteria and plants, cysteine is converted from serine (via acetylserine) by transfer of hydrogen sulfide. In animals, methionine-derived homocysteine is used as sulfur source and its condensation product with serine (cystathionine) is converted to cysteine. Cysteine is metabolized to pyruvate in multiple routes. Methionine is an essential amino acid, which animals cannot synthesize. In bacteria and plants, methionine is synthesized from aspartate. S-Adenosylmethionine (SAM), synthesized from methionine and ATP, is a methyl group donor in many important transfer reactions including DNA methylation for regulation of gene expression. SAM may also be used to regenerate methionine in the methionine salvage pathway.

[Cysteine biosynthesis, serine => cysteine (module M00021, complete in this genome)]
Step 1: L-Serine <=> O-Acetyl-L-serine. L-Serine + Acetyl-CoA <=> O-Acetyl-L-serine + CoA (R00586, EC 2.3.1.30). Catalysed by serine O-acetyltransferase: cysE (Ach5_15110).
Step 2: O-Acetyl-L-serine + Hydrogen sulfide => L-Cysteine. O-Acetyl-L-serine + Hydrogen sulfide <=> L-Cysteine + Acetate (R00897, EC 2.5.1.47). Catalysed by cysteine synthase: cysK (Ach5_02880), cysK (Ach5_11200).

[Methionine biosynthesis, aspartate => homoserine => methionine (module M00017, partly present)]
Step 1: L-Aspartate => 4-Phospho-L-aspartate. ATP + L-Aspartate <=> ADP + 4-Phospho-L-aspartate (R00480, EC 2.7.2.4). Catalysed by aspartate kinase: lysC (Ach5_39440).
Step 2: 4-Phospho-L-aspartate => L-Aspartate 4-semialdehyde. L-Aspartate 4-semialdehyde + Orthophosphate + NADP+ <=> 4-Phospho-L-aspartate + NADPH + H+ (R02291, EC 1.2.1.11). Catalysed by aspartate-semialdehyde dehydrogenase: asd (Ach5_23610).
Step 3: L-Aspartate 4-semialdehyde <=> L-Homoserine. L-Homoserine + NAD+ <=> L-Aspartate 4-semialdehyde + NADH + H+ (R01773, EC 1.1.1.3). Catalysed by homoserine dehydrogenase: hom (Ach5_15220). Alternatively: L-Homoserine + NADP+ <=> L-Aspartate 4-semialdehyde + NADPH + H+ (R01775, EC 1.1.1.3). Catalysed by homoserine dehydrogenase: hom.
Step 4: L-Homoserine <=> O-Succinyl-L-homoserine. Succinyl-CoA + L-Homoserine <=> CoA + O-Succinyl-L-homoserine (R01777, EC 2.3.1.46). Catalysed by homoserine O-succinyltransferase/O-acetyltransferase: metA (Ach5_26030).
Step 5: O-Succinyl-L-homoserine => L-Cystathionine. Reaction R03260. No gene is listed for this step.
Step 6: From the product of step 3: L-Homoserine => O-Phospho-L-homoserine. Reaction R01771. No gene is listed for this step.
Step 7: O-Phospho-L-homoserine => L-Cystathionine. Reaction R13363. No gene is listed for this step.
Step 8: L-Cystathionine => L-Homocysteine. L-Cystathionine + H2O <=> L-Homocysteine + Ammonia + Pyruvate (R01286, EC 4.4.1.13). Catalysed by cysteine-S-conjugate beta-lyase: metC (Ach5_15150).
Step 9: L-Homocysteine => L-Methionine. 5-Methyltetrahydrofolate + L-Homocysteine <=> Tetrahydrofolate + L-Methionine (R00946, EC 2.1.1.13). Catalysed by 5-methyltetrahydrofolate--homocysteine methyltransferase: metH (Ach5_20370).

[Methionine degradation (module M00035, partly present)]
Step 1: L-Methionine => S-Adenosyl-L-methionine. Orthophosphate + Diphosphate + S-Adenosyl-L-methionine <=> ATP + L-Methionine + H2O (R00177, EC 2.5.1.6). Catalysed by S-adenosylmethionine synthetase: metK (Ach5_03370).
Step 2: S-Adenosyl-L-methionine => S-Adenosyl-L-homocysteine. S-Adenosyl-L-methionine + DNA cytosine <=> S-Adenosyl-L-homocysteine + 5-Methylcytosine in DNA (R04858, EC 2.1.1.37). Catalysed by DNA (cytosine-5)-methyltransferase 1: dcm (Ach5_27260).
Step 3: S-Adenosyl-L-homocysteine => L-Homocysteine. S-Adenosyl-L-homocysteine + H2O <=> Adenosine + L-Homocysteine (R00192, EC 3.13.2.1). Catalysed by adenosylhomocysteinase: ahcY (Ach5_00280).
Step 4: L-Serine + L-Homocysteine => L-Cystathionine. Reaction R01290. No gene is listed for this step.

[Further reactions]
  5'-Methylthioadenosine => 5-Methylthio-D-ribose. 5'-Methylthioadenosine + H2O <=> Adenine + 5-Methylthio-D-ribose (R01401, EC 3.2.2.9). Catalysed by adenosylhomocysteine nucleosidase: pfs (Ach5_02590).
  5'-Methylthioadenosine => S-Methyl-5-thio-D-ribose 1-phosphate. 5'-Methylthioadenosine + Orthophosphate <=> Adenine + S-Methyl-5-thio-D-ribose 1-phosphate (R01402, EC 2.4.2.28). Catalysed by purine-nucleoside/S-methyl-5'-thioadenosine phosphorylase / adenosine deaminase: Ach5_20920.
  S-Adenosyl-L-homocysteine => S-Ribosyl-L-homocysteine. S-Adenosyl-L-homocysteine + H2O <=> S-Ribosyl-L-homocysteine + Adenine (R00194, EC 3.2.2.9). Catalysed by adenosylhomocysteine nucleosidase: pfs.
  L-Methionine => Methanethiol. L-Methionine + H2O <=> Methanethiol + Ammonia + 2-Oxobutanoate (R00654, EC 4.4.1.11). Catalysed by methionine-gamma-lyase: mdeA (Ach5_28850).
  Methanethiol => L-Methionine. O-Acetyl-L-homoserine + Methanethiol <=> L-Methionine + Acetate (R00651, EC 2.5.1.49). Catalysed by O-acetylhomoserine (thiol)-lyase: metY (Ach5_11580).
  S-Adenosyl-L-methionine => N-Acyl-L-homoserine lactone + 5'-Methylthioadenosine. Acyl-[acyl-carrier protein] + S-Adenosyl-L-methionine <=> Acyl-carrier protein + 5'-Methylthioadenosine + N-Acyl-L-homoserine lactone (R08940, EC 2.3.1.184). Catalysed by acyl homoserine lactone synthase: traI (Ach5_52110).
  L-Homoserine => O-Acetyl-L-homoserine. Acetyl-CoA + L-Homoserine <=> CoA + O-Acetyl-L-homoserine (R01776, EC 2.3.1.31). Catalysed by homoserine O-succinyltransferase/O-acetyltransferase: metA.
  O-Acetyl-L-homoserine => L-Homocysteine. O-Acetyl-L-homoserine + Hydrogen sulfide <=> L-Homocysteine + Acetate (R01287, EC 2.5.1.49). Catalysed by O-acetylhomoserine (thiol)-lyase: metY.
  O-Acetyl-L-homoserine => L-Homocysteine. O-Acetyl-L-homoserine + Thiosulfate + Thioredoxin + H+ <=> L-Homocysteine + Sulfite + Thioredoxin disulfide + Acetate (R02026). Catalysed by O-acetylhomoserine (thiol)-lyase: metY.
  2-Oxobutanoate <=> (S)-2-Aminobutanoate. (S)-2-Aminobutanoate + 2-Oxoglutarate <=> 2-Oxobutanoate + L-Glutamate (R10991, EC 2.6.1.42). Catalysed by branched-chain amino acid aminotransferase: ilvE (Ach5_07900).
  (S)-2-Aminobutanoate => gamma-L-Glutamyl-L-2-aminobutyrate. ATP + L-Glutamate + (S)-2-Aminobutanoate <=> ADP + Orthophosphate + gamma-L-Glutamyl-L-2-aminobutyrate (R10993, EC 6.3.2.2). Catalysed by glutamate---cysteine ligase: gsh1 (Ach5_05760).
  gamma-L-Glutamyl-L-2-aminobutyrate => Ophthalmate. ATP + gamma-L-Glutamyl-L-2-aminobutyrate + Glycine <=> ADP + Orthophosphate + Ophthalmate (R10994, EC 6.3.2.3). Catalysed by glutathione synthase: gshB (Ach5_02860).
  O-Succinyl-L-homoserine => L-Homocysteine. O-Succinyl-L-homoserine + Hydrogen sulfide <=> L-Homocysteine + Succinate (R01288, EC 2.5.1.-). Catalysed by O-succinylhomoserine sulfhydrylase: metZ (Ach5_04020).
  L-Cysteine <=> Pyruvate. L-Cysteine + H2O <=> Hydrogen sulfide + Pyruvate + Ammonia (R00782, EC 4.4.1.13). Catalysed by cysteine-S-conjugate beta-lyase: metC.
  3-Sulfino-L-alanine => 3-Sulfinylpyruvate. 3-Sulfino-L-alanine + 2-Oxoglutarate <=> 3-Sulfinylpyruvate + L-Glutamate (R02619, EC 2.6.1.1). Catalysed by aspartate aminotransferase: aatA (Ach5_20750), aatA (Ach5_37210).
  Mercaptopyruvate => Pyruvate. Mercaptopyruvate + Thioredoxin <=> Hydrogen sulfide + Pyruvate + Thioredoxin disulfide (R03105, EC 2.8.1.2). Catalysed by thiosulfate/3-mercaptopyruvate sulfurtransferase: Ach5_11180.
  L-Cysteine <=> Mercaptopyruvate. L-Cysteine + 2-Oxoglutarate <=> Mercaptopyruvate + Glutamate (R00896, EC 2.6.1.1). Catalysed by aspartate aminotransferase: aatA.
  L-Cysteate <=> 3-Sulfopyruvate. L-Cysteate + 2-Oxoglutarate <=> 3-Sulfopyruvate + L-Glutamate (R02433, EC 2.6.1.1). Catalysed by aspartate aminotransferase: aatA.
  L-Cystine => Thiocysteine. L-Cystine + H2O <=> Pyruvate + Ammonia + Thiocysteine (R02408, EC 4.4.1.13). Catalysed by cysteine-S-conjugate beta-lyase: metC.
  L-Serine => Dehydroalanine. L-Serine <=> Dehydroalanine + H2O (R00590, EC 4.3.1.17). Catalysed by L-serine dehydratase: sdaA (Ach5_16850).
  O-Phospho-L-serine <=> 3-Phosphonooxypyruvate. O-Phospho-L-serine + 2-Oxoglutarate <=> 3-Phosphonooxypyruvate + L-Glutamate (R04173, EC 2.6.1.52). Catalysed by phosphoserine aminotransferase: serC (Ach5_34960).
  3-Phosphonooxypyruvate <=> 3-Phospho-D-glycerate. 3-Phospho-D-glycerate + NAD+ <=> 3-Phosphonooxypyruvate + NADH + H+ (R01513, EC 1.1.1.95). Catalysed by D-3-phosphoglycerate dehydrogenase / 2-oxoglutarate reductase: serA (Ach5_34950).
  O-Phospho-L-serine => L-Cysteine. O-Phospho-L-serine + Hydrogen sulfide <=> L-Cysteine + Orthophosphate (R07274, EC 2.5.1.47). Catalysed by cysteine synthase: cysK.
  (2R)-3-Sulfolactate <=> 3-Sulfopyruvate. (2R)-3-Sulfolactate + NAD+ <=> 3-Sulfopyruvate + NADH + H+ (R07136, EC 1.1.1.37). Catalysed by malate dehydrogenase: mdh (Ach5_25240).
  (2R)-3-Sulfolactate <=> 3-Sulfopyruvate. (2R)-3-Sulfolactate + NADP+ <=> 3-Sulfopyruvate + NADPH + H+ (R07137, EC 1.1.1.338). Catalysed by (2R)-3-sulfolactate dehydrogenase (NADP+): comC (Ach5_01490).

[Compounds on the reference map, across all species]
S-Adenosyl-L-methionine; S-Adenosyl-L-homocysteine; Pyruvate; L-Alanine; L-Aspartate; Glutathione; Sulfate; L-Serine; L-Methionine; Sulfite; L-Cysteine; 2-Oxobutanoate; L-Homocysteine; 5'-Methylthioadenosine; 3-Phospho-D-glycerate; L-Homoserine; Hydrogen sulfide; Methanethiol; L-Aspartate 4-semialdehyde; L-Cystine; L-Cysteate; 3-Sulfino-L-alanine; D-Cysteine; Mercaptopyruvate; O-Acetyl-L-serine; O-Phospho-L-serine; O-Acetyl-L-homoserine; O-Succinyl-L-homoserine; S-Adenosylmethioninamine; 4-Methylthio-2-oxobutanoic acid; 1-Aminocyclopropane-1-carboxylate; L-Homocystine; Thiocysteine; Dehydroalanine; L-Cystathionine; (S)-2-Aminobutanoate; L-Methionine S-oxide; 4-Phospho-L-aspartate; 5-Methylthio-D-ribose; N-Formylmethionine; 3-Phosphonooxypyruvate; S-Inosyl-L-homocysteine; S-Ribosyl-L-homocysteine; S-Methyl-5-thio-D-ribose 1-phosphate; S-Methyl-5-thio-D-ribulose 1-phosphate; Nicotianamine; Aminoacyl-L-methionine; S-Glutathionyl-L-cysteine; 3-Sulfinylpyruvate; 3-Sulfopyruvate; 3-Mercaptolactate; S-Sulfo-L-cysteine; Ethylene; 3-(Methylthio)propanoate; Sulfur dioxide; 1-Deoxy-D-xylulose 5-phosphate; HSO3-; (S)-3-Sulfolactate; (2R)-3-Sulfolactate; 1,2-Dihydroxy-5-(methylthio)pent-1-en-3-one; 2,3-Diketo-5-methylthiopentyl-1-phosphate; 2-Hydroxy-3-keto-5-methylthiopentenyl-1-phosphate; N-Acyl-L-homoserine lactone; 5'-S-Methyl-5'-thioinosine; gamma-L-Glutamyl-L-2-aminobutyrate; Ophthalmate; S-Methyl-1-thio-D-xylulose 5-phosphate

[Modules complete in this genome]
  Cysteine biosynthesis, serine => cysteine (M00021)

[Related pathways]
  Glycolysis / Gluconeogenesis; Alanine, aspartate and glutamate metabolism; Glycine, serine and threonine metabolism; Valine, leucine and isoleucine biosynthesis; Taurine and hypotaurine metabolism; Glutathione metabolism; Pyruvate metabolism; Propanoate metabolism; Pantothenate and CoA biosynthesis; Terpenoid backbone biosynthesis; Sulfur metabolism
